Terpenoid backbone biosynthesis in Escherichia coli P0304777 1
Subsystem of AGORA2 Escherichia coli P0304777 1, a genome-scale metabolic model of Escherichia coli P0304777 1, version 2.01. It holds 16 reactions and 9 genes.

1. 1-deoxy-D-xylulose 5-phosphate synthase (DXPS), EC 4.1.3.37
   Glyceraldehyde 3-phosphate + H+ + Pyruvate => CO2 + 1-deoxy-D-xylulose 5-phosphate  (cytosol)
   Genes: 1116163.3.365.peg

2. 1-deoxy-D-xylulose reductoisomerase, reversible (DXPRIr), EC 1.1.1.267
   1-deoxy-D-xylulose 5-phosphate + H+ + NADPH <=> 2-C-methyl-D-erythritol 4-phosphate + NADP+  (cytosol)
   Genes: ECP03047771_RS25420

3. 2-C-methyl-D-erythritol 4-phosphate cytidylyltransferase (MEPCT), EC 2.7.7.60
   2-C-methyl-D-erythritol 4-phosphate + CTP + H+ => 4-(cytidine 5-diphospho)-2-C-methyl-D-erythritol + Diphosphate  (cytosol)
   Genes: ECP03047771_RS15220

4. 4-(cytidine 5-diphospho)-2-C-methyl-D-erythritol kinase (CDPMEK), EC 2.7.1.148
   4-(cytidine 5-diphospho)-2-C-methyl-D-erythritol + ATP => 2-phospho-4-(cytidine 5-diphospho)-2-C-methyl-D-erythritol + ADP + H+  (cytosol)
   Genes: ECP03047771_RS05345

5. 2-C-methyl-D-erythritol 2,4-cyclodiphosphate synthase (MECDPS), EC 4.6.1.12
   2-phospho-4-(cytidine 5-diphospho)-2-C-methyl-D-erythritol => 2-C-methyl-D-erythritol 2,4-cyclodiphosphate + CMP  (cytosol)
   Genes: ECP03047771_RS15215

6. 2C-methyl-D-erythritol 2,4 cyclodiphosphate dehydratase (MECDPDH2), EC 1.17.7.1
   2-C-methyl-D-erythritol 2,4-cyclodiphosphate + NADH => 1-hydroxy-2-methyl-2-(E)-butenyl 4-diphosphate + H2O + NAD+  (cytosol)
   Genes: ECP03047771_RS13830

7. 1-hydroxy-2-methyl-2-(E)-butenyl 4-diphosphate reductase (dmpp) (DMPPS), EC 1.17.1.2
   1-hydroxy-2-methyl-2-(E)-butenyl 4-diphosphate + H+ + NADH => Dimethylallyl diphosphate + H2O + NAD+  (cytosol)
   Genes: ECP03047771_RS24660

8. 4-hydroxy-3-methylbut-2-enyl diphosphate reductase (NADP), reversible (DMPPS2r), EC 1.17.1.2
   1-hydroxy-2-methyl-2-(E)-butenyl 4-diphosphate + H+ + NADPH <=> Dimethylallyl diphosphate + H2O + NADP+  (cytosol)
   Genes: ECP03047771_RS24660

9. 1-hydroxy-2-methyl-2-(E)-butenyl 4-diphosphate reductase (ipdp) (IPDPS), EC 1.17.1.2
   1-hydroxy-2-methyl-2-(E)-butenyl 4-diphosphate + H+ + NADH => H2O + Isopentenyl diphosphate + NAD+  (cytosol)
   Genes: ECP03047771_RS24660

10. geranylgeranyltranstransferase (GGTT), EC 2.5.1.81
   2-trans,6-trans,10-trans-geranylgeranyl diphosphate(3-) + Isopentenyl diphosphate => all-trans-Pentaprenyl diphosphate + Diphosphate  (cytosol)
   Genes: ECP03047771_RS17840

11. trans-pentaprenyltranstransferase (PPTT), EC 2.5.1.90
   Isopentenyl diphosphate + all-trans-Pentaprenyl diphosphate => all-trans-Hexaprenyl diphosphate + Diphosphate  (cytosol)
   Genes: ECP03047771_RS17840

12. trans-hexaprenyltranstransferase (HEXTT), EC 2.5.1.30
   all-trans-Hexaprenyl diphosphate + Isopentenyl diphosphate => all-trans-Heptaprenyl diphosphate + Diphosphate  (cytosol)
   Genes: ECP03047771_RS17840

13. all-trans-Heptaprenyltransferase (HETT), EC 2.5.1.90
   all-trans-Heptaprenyl diphosphate + Isopentenyl diphosphate => all-trans-Octaprenyl diphosphate + Diphosphate  (cytosol)
   Genes: ECP03047771_RS17840

14. prenyl transferase (PREN), EC 2.5.1.30
   Farnesyl diphosphate + 4 Isopentenyl diphosphate => all-trans-Heptaprenyl diphosphate + 4 Diphosphate  (cytosol)

15. isopentenyl-diphosphateNAD(P)+ oxidoreductase (IPDPS2), EC 1.17.1.2
   1-hydroxy-2-methyl-2-(E)-butenyl 4-diphosphate + H+ + NADPH => H2O + Isopentenyl diphosphate + NADP+  (cytosol)
   Genes: ECP03047771_RS24660

16. solanesyl-diphosphate:4-hydroxybenzoate nonaprenyltransferase (SDPNPT)
   4-hydroxybenzoate + all-trans-Nonaprenyl diphosphate; solanesyl diphosphate <=> Nonaprenyl-4-hydroxybenzoate + Diphosphate  (cytosol)
   Genes: ECP03047771_RS22680

Genes: ECP03047771_RS05345, ECP03047771_RS24660, ECP03047771_RS25420, 1116163.3.365.peg, ECP03047771_RS17840, ECP03047771_RS13830, ECP03047771_RS15215, ECP03047771_RS15220, ECP03047771_RS22680